Aminosugar metabolism in Bacteroides intestinalis 341, DSM 17393
Subsystem of AGORA 1.03 Bacteroides intestinalis 341, DSM 17393, a genome-scale metabolic model of Bacteroides intestinalis 341, DSM 17393. It holds 12 reactions and 27 genes.

reaction | equation | compartment | EC | gene rule | PMID
AHEXASE3: Hexosaminidase | N,N-diacetylchitobiose + H2O <-> 2 N-acetyl-D-glucosamine | cytosol | 3.2.1.52 | 471870.8.peg.1715 or 471870.8.peg.3500 or 471870.8.peg.3952 or 471870.8.peg.561 or 471870.8.peg.789 or (471870.8.peg.796 and 471870.8.peg.797) | -
ACGAM2E: N-Acetylglucosamine 2-Epimerase | N-acetyl-D-glucosamine <-> N-acetyl-D-mannosamine | cytosol | 5.1.3.8 | 471870.8.peg.2564 or 471870.8.peg.491 | -
ACNAMS: N-acetylneuraminate synthase | N-acetyl-D-mannosamine + H2O + Phosphoenolpyruvate -> N-acetylneuraminate + phosphate | cytosol | - | 471870.8.peg.1404 or 471870.8.peg.2526 | -
CMPSAS: CMP Sialic Acid Synthase | N-acetylneuraminate + CTP -> CMP-N-acetyl-beta-neuraminate(2-) + Diphosphate | cytosol | - | 471870.8.peg.2529 | -
UAG2EMA: UDP-N-acetyl-D-glucosamine 2-epimerase (Hydrolysis) | H2O + UDP-N-acetyl-alpha-D-glucosamine(2-) <-> N-acetyl-D-mannosamine + H+ + UDP | cytosol | 3.2.1.183, 5.1.3.14, 5.1.3.7 | 471870.8.peg.2438 or 471870.8.peg.2508 | -
UAGDP: UDP-N-Acetylglucosamine Diphosphorylase | N-Acetyl-D-glucosamine 1-phosphate + H+ + UTP -> Diphosphate + UDP-N-acetyl-alpha-D-glucosamine(2-) | cytosol | 2.7.7.23 | - | -
UAG2E: UDP-N-acetylglucosamine 2-epimerase | UDP-N-acetyl-alpha-D-glucosamine(2-) <-> UDP-N-acetyl-D-mannosamine | cytosol | 5.1.3.14 | 471870.8.peg.2438 or 471870.8.peg.2508 | -
UAG4E: UDP-N-Acetylglucosamine 4-Epimerase | UDP-N-acetyl-alpha-D-glucosamine(2-) <-> UDP-N-acetyl-D-galactosamine(2-) | cytosol | 5.1.3.2, 5.1.3.7 | 471870.8.peg.2172 or 471870.8.peg.2372 or 471870.8.peg.2503 or 471870.8.peg.2515 or (471870.8.peg.2897 and 471870.8.peg.2900) | -
UAGAAT: UDP-N-acetylglucosamine acyltransferase | (R)-3-Hydroxytetradecanoyl-[acyl-carrier protein] + UDP-N-acetyl-alpha-D-glucosamine(2-) <-> acyl carrier protein + UDP-3-O-(3-hydroxytetradecanoyl)-N-acetylglucosamine | cytosol | 2.3.1.129 | 471870.8.peg.1277 or 471870.8.peg.4155 | -
UAGCVT_r: UDP-N-acetylglucosamine 1-carboxyvinyltransferase (EC 2.5.1.7) | Phosphoenolpyruvate + UDP-N-acetyl-alpha-D-glucosamine(2-) <-> phosphate + UDP-N-acetyl-3-O-(1-carboxyvinyl)-D-glucosamine | cytosol | 2.5.1.7 | 471870.8.peg.4662 | -
G6PDA: Glucosamine-6-Phosphate Deaminase | D-Glucosamine 6-phosphate + H2O -> D-Fructose 6-phosphate + Ammonium | cytosol | 3.5.99.6 | 471870.8.peg.2678 or 471870.8.peg.4191 or 471870.8.peg.4686 | -
GF6PTA: Glutamine-Fructose-6-Phosphate Transaminase | D-Fructose 6-phosphate + L-glutamine -> D-Glucosamine 6-phosphate + L-glutamate(1-) | cytosol | 2.6.1.16 | 471870.8.peg.1804 | -